One subsystem of model.sbml (mishakula-group/BioEMMA_article), a genome-scale metabolic model of an organism or community that the file does not name: 19 reactions and 37 genes.
The model file names no subsystems; reactions are grouped by the subsystem or pathway that their identifiers have in BiGG, VMH, KEGG or MetaCyc, so a group may be only a fragment of its pathway.

- beta-D-Glucose 1-phosphate <-> beta-D-Glucose 6-phosphate in the cytosol. beta-D-Glucose 1-phosphate 1,6-phosphomutase (EC 5.4.2.6), encoded by csh:Closa_0870 or eco:b1317 or rbp:B6259_02045 or gym:GYMC10_0476.
- H2O + D-Glucoside <-> D-Glucose + ROH in the cytosol. D-Glucoside glucohydrolase (EC 3.2.1.21), encoded by lxy:O159_27230 or noa:BKM31_32915 or now:GBF35_11770 or eco:b2132.
- H2O + TRHL <-> 2 D-Glucose in the cytosol. Alpha,Alpha-Trehalase (Vacuolar) (EC 3.2.1.28), encoded by eco:b1197 or lss:NCTC12082_01282 or eco:b3519.
- Maltose + Protein N-pros-phosphohistidine <-> maltose-6-phosphate + Protein histidine in the cytosol. Protein-N(pai)-phosphohistidine:sugar N(pai)-phosphotransferase (EC 2.7.1.69), encoded by eco:b1621 or emx:FKV68_23350 or eco:b2417 or eco:b3682 or eco:b3683.
- H2O + maltose-6-phosphate <-> ALPHA-D-GLUCOSE + 6-O-phosphonato-alpha-D-glucopyranose in the cytosol. Maltose-6'-phosphate 6-phosphoglucohydrolase (EC 3.2.1.122), encoded by elp:P12B_c3817 or ece:Z5177.
- H2O + Trehalose 6-phosphate <-> ALPHA-D-GLUCOSE + 6-O-phosphonato-alpha-D-glucopyranose in the cytosol. Alpha,Alpha-Trehalose-6-Phosphate Phosphoglucohydrolase (EC 3.2.1.122), encoded by elp:P12B_c3817 or eco:b4239 or ece:Z5177.
- H2O + Sucrose <-> ALPHA-D-GLUCOSE + FRUCTOSE in the cytosol. R06088 (EC 3.2.1.20, 3.2.1.26, 3.2.1.48), encoded by eco:b3878 or saca:FFV09_16835 or ecj:JW0393 or sna:Snas_3307 or kpj:N559_3834.
- H2O + Maltose <-> 2 ALPHA-D-GLUCOSE in the cytosol. maltose glucohydrolase (EC 3.2.1.20), encoded by saca:FFV09_16835 or ecj:JW0393 or sna:Snas_3307.
- ATP + FRUCTOSE <-> ADP + H+ + 6-O-phosphonato-beta-D-fructofuranose in the cytosol. Hexokinase (EC 2.7.1.1, 2.7.1.4), encoded by eco:b0394.
- UDP-glucose + 6-O-phosphonato-alpha-D-glucopyranose <-> UDP + Trehalose 6-phosphate in the cytosol. Udpglucose:D-Glucose-6-Phosphate 1-Alpha-D-Glucosyltransferase, Nucleus (EC 2.4.1.15), encoded by eco:b1896.
- TRHL + Protein N-pros-phosphohistidine <-> Trehalose 6-phosphate + Protein histidine in the cytosol. rxn11965 (EC 2.7.1.69), encoded by emx:FKV68_23350 or cpat:CLPA_c03700 or eco:b4240 or eco:b2417.
- H2O + Trehalose 6-phosphate <-> Phosphate + TRHL in the cytosol. R06228 (EC 3.1.3.12), encoded by eco:b1897.
- H2O + 6-Phosphosucrose <-> D-glucose-6-phosphate + D-Fructose in the cytosol. Beta-Fructofuranosidase (EC 3.2.1.26), encoded by kpj:N559_3834.
- Phosphate + Sucrose <-> D-Fructose + Glucose-1-phosphate in the cytosol. Sucrose:Phosphate Alpha-D-Glucosyltransferase (EC 2.4.1.7), encoded by dori:FH5T_18340.
- ATP + Glucose-1-phosphate -> PPi + ADPglucose in the cytosol. Adenosine Diphosphate Glucose Pyrophosphorylase (EC 2.7.7.27), encoded by eco:b3430.
- Glucose-1-phosphate + Amylose <-> Phosphate + Starch in the cytosol. 1,4-alpha-D-Glucan:orthophosphate alpha-D-glucosyltransferase (EC 2.4.1.1), encoded by eco:b3428 or eco:b3416 or eco:b3417 or eco:b3431.
- H2O + 6-Phosphosucrose -> Phosphate + Sucrose in the cytosol. Sucrose-Phosphatase (EC 3.1.3.24), encoded by nwr:E3U44_09995.
- H2O + CELB <-> 2 beta-D-Glucose in the cytosol. Cellobiose Glucohydrolase (EC 3.2.1.21), encoded by lxy:O159_27230 or noa:BKM31_32915 or now:GBF35_11770 or eco:b2132.
- UDPglucuronate <-> UDPgalacturonate in the cytosol. UDP glucuronic epimerase (EC 5.1.3.6), encoded by deo:CAY53_10930.

Subsystem: Starch and sucrose metabolism